Ubiquinone and other terpenoid-quinone biosynthesis in Escherichia coli P0302308 12
Subsystem of AGORA2 Escherichia coli P0302308 12, a genome-scale metabolic model of Escherichia coli P0302308 12, version 2.01. It holds 28 reactions and 17 genes.

- 2-Octaprenyl-3-methyl-6-methoxy-1,4-benzoquinone + Nicotinamide adenine dinucleotide phosphate - reduced + O2 -> Water + Nicotinamide adenine dinucleotide phosphate + 2-Octaprenyl-3-methyl-5-hydroxy-6-methoxy-1,4-benzoquinone in the cytosol. oxidoreductase (EC 1.14.13.-), encoded by 1116160.3.780_16.peg.
- S-Adenosyl-L-methionine + 2-Octaprenyl-3-methyl-5-hydroxy-6-methoxy-1,4-benzoquinone <-> S-Adenosyl-L-homocysteine + Ubiquinone-8 in the cytosol. 3-demethylubiquinone-9 3-o-methyltransferase (EC 2.1.1.64), encoded by 1116160.3.2382_11.peg or 1116160.3.2382_11.peg.
- S-Adenosyl-L-homocysteine + Menaquinol 7 + Nicotinamide adenine dinucleotide phosphate -> 2-Demethylmenaquinone 7 + S-Adenosyl-L-methionine + Nicotinamide adenine dinucleotide phosphate - reduced in the cytosol. S-adenosylmethione,2-demthylmenaquinone methyltransferase (menaquinone 7), no gene assigned.
- 2-Demethylmenaquinone 7 + Carbon dioxide + Nicotinamide adenine dinucleotide - reduced + Diphosphate -> 1,4-Dihydroxy-2-naphthoate + all-trans-Heptaprenyl diphosphate + Nicotinamide adenine dinucleotide in the cytosol. 1,4-dihydroxy-2-naphthoate polyprenyltransferase (EC 2.5.1.74), no gene assigned.
- 1,4-Dihydroxy-2-naphthoate + all-trans-Octaprenyl diphosphate -> 2-Demethylmenaquinone 8 + Carbon dioxide + proton + Diphosphate in the cytosol. 1,4-dihydroxy-2-naphthoate octaprenyltransferase, encoded by 1116160.3.4307.peg.
- 2-Demethylmenaquinone 8 + S-Adenosyl-L-methionine <-> S-Adenosyl-L-homocysteine + proton + Menaquinone 8 in the cytosol. S-adenosylmethione:2-demthylmenaquinone methyltransferase (menaquinone 8), encoded by 1116160.3.4162.peg.
- 1,4-Dihydroxy-2-naphthoate + proton + all-trans-Octaprenyl diphosphate -> 2-Demethylmenaquinol 8 + Carbon dioxide + Diphosphate in the cytosol. 1,4-dihydroxy-2-naphthoate octaprenyltransferase (EC 2.5.1.74), no gene assigned.
- 2-Demethylmenaquinol 8 + S-Adenosyl-L-methionine -> S-Adenosyl-L-homocysteine + proton + Menaquinol 8 in the cytosol. S-adenosylmethione:2-demthylmenaquinole methyltransferase (menaquinone 8) (EC 2.1.1.163), no gene assigned.
- 2-Octaprenyl-3-methyl-5-hydroxy-6-methoxy-1,4-benzoquinol + S-Adenosyl-L-methionine -> S-Adenosyl-L-homocysteine + proton + Ubiquinol-8 in the cytosol. 3-Dimethylubiquinonol 3-methyltransferase (EC 2.1.1.64), no gene assigned.
- 2-Octaprenyl-6-hydroxyphenol + S-Adenosyl-L-methionine -> 2-Octaprenyl-6-methoxyphenol + S-Adenosyl-L-homocysteine + proton in the cytosol. 2-octaprenyl-6-hydroxyphenol methylase (EC 2.1.1.222, 2.1.1.64), encoded by 1116160.3.2382_11.peg or 1116160.3.2382_11.peg.
- 2-Octaprenyl-6-methoxyphenol + O2 -> 2-Octaprenyl-6-methoxy-1,4-benzoquinone + Water in the cytosol. 2-octaprenyl-6-methoxyphenol hydroxylase (EC 1.14.13.-), encoded by 1116160.3.3142.peg.
- 2-Octaprenyl-6-methoxyphenol + 2 ATP + 3 Water + Nicotinamide adenine dinucleotide -> 2-Octaprenyl-6-methoxy-1,4-benzoquinol + 2 ADP + 3 proton + Nicotinamide adenine dinucleotide - reduced + 2 hydrogenphosphate in the cytosol. 2-octaprenyl-6-methoxyphenol hydroxylase (anaerobic) (EC 1.14.13.-), no gene assigned.
- 2-Octaprenyl-6-methoxy-1,4-benzoquinol + S-Adenosyl-L-methionine -> 2-Octaprenyl-3-methyl-6-methoxy- 1,4-benzoquinol + S-Adenosyl-L-homocysteine + proton in the cytosol. 2-Octaprenyl-6-methoxy-benzoquinol methylase (EC 2.1.1.201), no gene assigned.
- 2-Octaprenyl-3-methyl-6-methoxy- 1,4-benzoquinol + 2 ATP + 3 Water + Nicotinamide adenine dinucleotide -> 2-Octaprenyl-3-methyl-5-hydroxy-6-methoxy-1,4-benzoquinol + 2 ADP + 3 proton + Nicotinamide adenine dinucleotide - reduced + 2 hydrogenphosphate in the cytosol. 2-Octaprenyl-3-methyl-6-methoxy-1,4-benzoquinol hydroxylase (anaerobic) (EC 1.14.13.-), no gene assigned.
- chorismate -> 4-hydroxybenzoate + Pyruvate in the cytosol. Chorismate pyruvate lyase (EC 4.1.3.40), encoded by 1116160.3.4417_1.peg.
- 4-hydroxybenzoate + all-trans-Octaprenyl diphosphate -> 3-Octaprenyl-4-hydroxybenzoate + Diphosphate in the cytosol. Hydroxybenzoate octaprenyltransferase (EC 2.5.1.39), encoded by 1116160.3.4418_4.peg.
- 3-Octaprenyl-4-hydroxybenzoate + proton -> 2-Octaprenylphenol + Carbon dioxide in the cytosol. Octaprenyl-hydroxybenzoate decarboxylase (EC 4.1.1.-), encoded by 1116160.3.4170_6.peg.
- 2-Octaprenylphenol + proton + Nicotinamide adenine dinucleotide phosphate - reduced + O2 -> 2-Octaprenyl-6-hydroxyphenol + Water + Nicotinamide adenine dinucleotide phosphate in the cytosol. R04987 (EC 1.14.13.-), encoded by 1116160.3.3141.peg.
- 2-Octaprenylphenol + 2 ATP + 3 Water + Nicotinamide adenine dinucleotide -> 2-Octaprenyl-6-hydroxyphenol + 2 ADP + 3 proton + Nicotinamide adenine dinucleotide - reduced + 2 hydrogenphosphate in the cytosol. 2-Octaprenylphenol hydroxylase (anaerobic), no gene assigned.
- 2-Oxoglutarate + proton + Isochorismate <-> 2-Succinyl-6-hydroxy-2,4-cyclohexadiene-1-carboxylate + Carbon dioxide + Pyruvate in the cytosol. 2 succinyl 6 hydroxy 2 4 cyclohexadiene 1 carboxylate synthase (EC 4.2.99.20, 2.2.1.9), no gene assigned.
- 2-Succinyl-6-hydroxy-2,4-cyclohexadiene-1-carboxylate -> Water + o-Succinylbenzoate in the cytosol. O-succinylbenzoate-CoA synthase (EC 4.2.1.-), encoded by 1116160.3.2410.peg.
- ATP + Coenzyme A + o-Succinylbenzoate -> AMP + Diphosphate + O-Succinylbenzoyl-CoA in the cytosol. o-succinylbenzoate-CoA ligase (EC 6.2.1.26), encoded by 1116160.3.2409.peg.
- proton + O-Succinylbenzoyl-CoA -> 1,4-Dihydroxy-2-naphthoyl-CoA + Water in the cytosol. 1,4-dihydroxy-2-naphthoyl-CoA synthase, encoded by ECP030230812_RS12795.
- 1,4-Dihydroxy-2-naphthoyl-CoA + Water -> Coenzyme A + 1,4-Dihydroxy-2-naphthoate + proton in the cytosol. 1,4-dihydroxy-2-naphthoyl-CoA hydrolase, encoded by 1116160.3.1813.peg.
- O-Succinylbenzoyl-CoA -> Coenzyme A + 1,4-Dihydroxy-2-naphthoate in the cytosol. naphthoate synthase (EC 4.1.3.36), encoded by 1116160.3.2411.peg.
- chorismate <-> Isochorismate in the cytosol. isochorismate synthase (EC 5.4.99.6), encoded by 1116160.3.2414.peg.
- 2-Oxoglutarate + proton + Isochorismate -> 2-Succinyl-5-enolpyruvyl-6-hydroxy-3-cyclohexene-1-carboxylate + Carbon dioxide in the cytosol. 2-succinyl-5-enolpyruvyl-6-hydroxy-3-cyclohexene-1-carboxylic-acid synthase (EC 2.2.1.9), encoded by 1116160.3.2413.peg.
- 2-Succinyl-5-enolpyruvyl-6-hydroxy-3-cyclohexene-1-carboxylate -> 2-Succinyl-6-hydroxy-2,4-cyclohexadiene-1-carboxylate + Pyruvate in the cytosol. 2-succinyl-6-hydroxy-2,4-cyclohexadiene-1-carboxylate synthase (EC 4.2.99.20), encoded by 1116160.3.2412.peg.